Pathway: Mycolic acid biosynthesis - Methylobacterium sp. NMS14P
KEGG pathway mens00074
Organism: Methylobacterium sp. NMS14P (Prokaryotes > Bacteria > Alphaproteobacteria > Methylobacterium)
The steps and any description are KEGG's general ones. This genome's genes are matched to them by orthology.
Only part of this genome's gene assignments is listed here.
Class: Metabolism > Lipid metabolism

Mycolic acids are alpha-alkyl, beta-hydroxy long-chain fatty acids, which are essential components of the cell walls of mycobacteria and related bacteria such as Nocardia and Rhodococcus. The structures of mycolic acids are composed of a meromycolic chain and an alpha-branch. Functional groups and carbon chain lengths vary depending on the genus, species and strain levels of bacteria. Corynebacteria also synthesize mycolic acids, called corynomycolic acids, which are shorter and less modified than mycobacterial mycolic acids. In mycobacteria, the biosynthetic pathway starts with de novo synthesis and elongation of fatty acids by FAS I and FAS II, respectively. FAS II products undergo further elongation, desaturation and modification to produce meromycolic acids, while carboxylation of very-long-chain acyl-CoA further elongated by FAS I yields carboxyacyl-CoA (alpha-branch). Mycolic beta-ketoester formed by condensation of the activated meromycolic chain and the carboxylated acyl chain, upon reduction, leads to the mature mycolate, TMM (trehalose monomycolate). Mycolyltransferase (Ag85) then catalyzes the transfer of a mycolate from TMM to the cell wall arabinogalactan and to other TMMs to form mAGP and TDM (trehalose dimycolate), respectively.

Reactions
Malonyl-CoA + Acyl-carrier protein => Malonyl-[acyl-carrier protein]. Malonyl-CoA + Acyl-carrier protein <=> CoA + Malonyl-[acyl-carrier protein] (R01626, EC 2.3.1.39). Catalysed by [acyl-carrier-protein] S-malonyltransferase: LOK46_00870.
Apo-[acyl-carrier protein] => Acyl-carrier protein. CoA + Apo-[acyl-carrier protein] <=> Adenosine 3',5'-bisphosphate + Acyl-carrier protein (R01625, EC 2.7.8.7). Catalysed by holo-[acyl-carrier protein] synthase: acpS (LOK46_18345).
